matlab (sysbiolux/ISB705MetabolicNetworkModeling): Fatty acid oxidation (part 4 of 7)
Organism: Homo sapiens
961 reactions and 90 genes.

- NAD+ + 3-Hydroxyeicosanoyl Coenzyme A -> H+ + NADH + 3-Oxoeicosanoyl Coenzyme A in the mitochondrion. 3-Hydroxyacyl Coenzyme A Dehydrogenase (EC 1.1.1.35, 1.1.1.211), encoded by HSD17B10 or HADHA or HADH.
- CoA + 3-Oxoeicosanoyl Coenzyme A -> Acetyl Coenzyme A + Stearoyl Coenzyme A (N-C18:0 Coenzyme A) in the mitochondrion. Acetyl Coenzyme A C-Acyltransferase (EC 2.3.1.16, 1.1.1.211), encoded by HADHA or HADHB or ACAA2.
- 10 H2O + 10 NAD+ + 10 CoA + 6 FAD + Adrenoyl Coenzyme A -> 10 H+ + 10 NADH + 11 Acetyl Coenzyme A + 6 FADH2 in the mitochondrion. Enoyl Coenzyme A Hydratase (EC 4.2.1.17, 1.1.1.35, 1.1.1.211, 1.3.8.7, 1.3.8.8, 1.3.8.9, 2.3.1.16), encoded by ACAA1 or HSD17B10 or ACADVL or HADHA or ACADL or ACADM or ECHS1 or HADHB or HADH or ACAA2 or ACAD9.
- 2,6 Dimethylheptanoyl Carnitine [cytosol] <-> 2,6 Dimethylheptanoyl Carnitine [mitochondrion]. Transport of 2, 6 Dimethylheptanoyl Carnitine, Mitochondrial, no gene assigned. dmhptcoa is 'special' because its biochemical fat isn't known NJ
- ATP + CoA + Octadecanoate (N-C18:0) -> AMP + Diphosphate + Stearoyl Coenzyme A (N-C18:0 Coenzyme A) in the cytosol. C180 Fatty Acid Activation (EC 6.2.1.3), encoded by ACSL3 or ACSL5 or ACSL3 or ACSL1. TV catalyzed by acyl-CoA synthetases
- ATP + CoA + Octadecenoate (N-C18:1) -> AMP + Diphosphate + Octadecenoyl Coenzyme A (N-C18:1 Coenzyme A) in the cytosol. C181 Fatty Acid Activation (EC 6.2.1.3), encoded by ACSL1 or ACSL3 or ACSL3 or ACSL4 or ACSBG2. TV catalyzed by acyl-CoA synthetases
- ATP + CoA + Arachidic Acid -> AMP + Diphosphate + Arachidoyl Coenzyme A in the cytosol. Fatty-Acid- Coenzyme A Ligase (EC 6.2.1.3), encoded by ACSL1. PMID 15292367.
- ATP + CoA + Phytanate -> AMP + Diphosphate + Phytanoyl Coenzyme A in the cytosol. Fatty-Acid- Coenzyme A Ligase (EC 6.2.1.3), encoded by SLC27A2.
- ATP + CoA + Lignocerate -> AMP + Diphosphate + Tetracosanoyl Coenzyme A in the cytosol. Fatty-Acid- Coenzyme A Ligase (EC 6.2.1.3), encoded by ACSL1. PMID 15292367.
- ATP + CoA + Nervonic Acid -> AMP + Diphosphate + Cis-15-Tetracosenoyl Coenzyme A in the cytosol. Fatty-Acid- Coenzyme A Ligase (EC 6.2.1.3), encoded by ACSL1. PMID 15292367.
- CoA + ATP + Butyrate -> AMP + Diphosphate + Butanoyl Coenzyme A in the mitochondrion. Fatty-Acid- Coenzyme A Ligase (Butanoate), Mitochondrial (EC 6.2.1.2), encoded by ACSM1. PMID 11470804, 3297476. JLR changed EC from 6.2.1.3 (long chain fatty-acyl CoA ligase) to 6.2.1.2 (butyrate-CoA ligase) - NCD
- ATP + CoA + Octanoate (N-C8:0) -> AMP + Diphosphate + Octanoyl Coenzyme A (N-C8:0 Coenzyme A) in the cytosol. Fatty-Acid- Coenzyme A Ligase (Octanoate) (EC 6.2.1.2), encoded by ACSL3 or ACSL3. JLR Also 6.2.1.3
- L-Carnitine + Octanoyl Coenzyme A (N-C8:0 Coenzyme A) <-> CoA + Octanoyl Carnitine in the cytosol. Production of Octanoylcarnitine, encoded by CPT1A or CPT1B or CPT1C. PMID 21083904, 20413428.
- Octanoyl Carnitine [cytosol] -> Octanoyl Carnitine [extracellular space]. Transport of Octanoyl Carnitine into the Extra Cellular Space, no gene assigned. elevated in MCAD
- NAD+ + CoA + Oxygen + H2O + (9Z,12Z,15Z,18Z)-Tetracosatetraenoyl Coenzyme A -> H+ + NADH + Acetyl Coenzyme A + Hydrogen Peroxide + Adrenoyl Coenzyme A in the peroxisome. Beta Oxidation of Long Chain Fatty Acid (EC 4.2.1.74), encoded by (ACOX1 and HSD17B4 and ACAA1) or (ACOX1 and ACAA1 and EHHADH) or (ACAA1 and ACOX1 and EHHADH) or (HSD17B4 and ACAA1 and ACOX1). _1 round beta ox - - in peroxisome, no fad, 1ste set of beta-ox is by acyl-coa oxidase (passes electrons directly to o2 -> h2o2) peroxisomal (very long chain FA) c24:4,n-6 -> c22:4, n-6 - final '6' in abbreviation indicates omega6 FA 4 step FAO lumped for 2 rounds  also includes EC 1.1.1.35, 1.1.1.211, 1.3.3.6, 4.2.1.17, 4.2.1.74 NJ
- Acetyl Coenzyme A + L-Carnitine <-> CoA + O-Acetylcarnitine in the peroxisome. Carnitine O-Acetyltransferase, Reverse Direction, Peroxisomal (EC 2.3.1.7), encoded by CRAT. PMID 7829107.
- CoA + 3-Oxolinoleoyl Coenzyme A <-> Acetyl Coenzyme A + Cis,Cis-Palmito-7,10-Dienoyl Coenzyme A in the peroxisome. Acetyl Coenzyme A C-Acyltransferase (EC 2.3.1.16), encoded by ACAA1. PMID 10407780, 7923814, 9568246, 9920399.
- FAD + Cis,Cis-Palmito-7,10-Dienoyl Coenzyme A <-> FADH2 + Trans,Cis,Cis-2,7,10-Hexadecatrienoyl Coenzyme A in the peroxisome. RE1517X (EC 1.3.99.13), encoded by ACOX1 or ACOX3. PMID 10407780, 11356167, 8973539.
- H2O + Trans,Cis,Cis-2,7,10-Hexadecatrienoyl Coenzyme A <-> (3S)-3-Hydroxy-Cis,Cis-Palmito-7,10-Dienoyl Coenzyme A in the peroxisome. Enoyl Coenzyme A Hydratase (EC 4.2.1.17), encoded by EHHADH. PMID 10407780, 7775433, 7923814, 9568246, 9920399.
- NAD+ + (3S)-3-Hydroxy-Cis,Cis-Palmito-7,10-Dienoyl Coenzyme A <-> H+ + NADH + 3-Oxo-Cis,Cis-7,10-Hexadecadienoyl Coenzyme A in the peroxisome. 3-Hydroxyacyl Coenzyme A Dehydrogenase (EC 1.1.1.35), encoded by HSD17B4 or EHHADH. PMID 10407780, 7775433.
- CoA + 3-Oxo-Cis,Cis-7,10-Hexadecadienoyl Coenzyme A <-> Acetyl Coenzyme A + Cis,Cis-Myristo-5,8-Dienoyl Coenzyme A in the peroxisome. Acetyl Coenzyme A C-Acyltransferase (EC 2.3.1.16), encoded by ACAA1. PMID 10407780, 7775433, 7923814, 9568246, 9920399.
- FAD + Cis,Cis-Myristo-5,8-Dienoyl Coenzyme A -> FADH2 + Trans-2-Cis,Cis-5,8-Tetradecatrienoyl Coenzyme A in the peroxisome. RE1518X (EC 1.3.99.13), encoded by ACOX1 or ACOX3. PMID 10407780, 11356167, 8973539.
- H2O + Trans-2-Cis,Cis-5,8-Tetradecatrienoyl Coenzyme A <-> 3(S)-Hydroxy-5Z,8Z-Tetradecadienoyl Coenzyme A in the peroxisome. Enoyl Coenzyme A Hydratase (EC 4.2.1.17), encoded by EHHADH. PMID 10407780, 7923814, 9568246, 9920399.
- NAD+ + 3(S)-Hydroxy-5Z,8Z-Tetradecadienoyl Coenzyme A <-> H+ + NADH + 3-Oxo-Cis,Cis-5,8-Tetradecadienoyl Coenzyme A in the peroxisome. 3-Hydroxyacyl Coenzyme A Dehydrogenase (EC 1.1.1.35), encoded by HSD17B4 or EHHADH. PMID 11451959.
- CoA + 3-Oxo-Cis,Cis-5,8-Tetradecadienoyl Coenzyme A <-> Acetyl Coenzyme A + Cis,Cis-3,6-Dodecadienoyl Coenzyme A in the peroxisome. Acetyl Coenzyme A C-Acyltransferase (EC 2.3.1.16), encoded by ACAA1. PMID 10407780, 7923814, 9568246, 9920399.
- Cis,Cis-3,6-Dodecadienoyl Coenzyme A <-> Trans,Cis-Lauro-2,6-Dienoyl Coenzyme A in the peroxisome. Dodecenoyl Coenzyme A Isomerase (EC 5.3.3.8), encoded by ECI2 or EHHADH. PMID 10407780.
- H2O + Trans,Cis-Lauro-2,6-Dienoyl Coenzyme A <-> (3S)-3-Hydroxydodec-Cis-6-Enoyl Coenzyme A in the peroxisome. Enoyl Coenzyme A Hydratase (EC 4.2.1.17), encoded by EHHADH. PMID 10407780, 7923814, 9568246, 9920399.
- NAD+ + (3S)-3-Hydroxydodec-Cis-6-Enoyl Coenzyme A <-> H+ + NADH + 3-Oxolaur-6-Cis-Enoyl Coenzyme A in the peroxisome. RE1527X, encoded by HSD17B4 or EHHADH.
- CoA + 3-Oxolaur-6-Cis-Enoyl Coenzyme A <-> Acetyl Coenzyme A + 4-Decenoyl Coenzyme A in the peroxisome. Acetyl Coenzyme A C-Acyltransferase (EC 2.3.1.16), encoded by ACAA1. PMID 10407780, 7923814, 9568246, 9920399.
- CoA + 3-Oxo-Dihomo-Gama-Linolenoyl Coenzyme A <-> Acetyl Coenzyme A + Gamma-Linolenoyl Coenzyme A in the peroxisome. Acetyl Coenzyme A C-Acyltransferase (EC 2.3.1.16), encoded by ACAA1. PMID 10407780, 7775433.
- CoA + 3-Oxo-6Z,9Z,12Z-Octadecatrienoyl Coenzyme A <-> Acetyl Coenzyme A + 4Z,7Z,10Z-Hexadecatrienoyl Coenzyme A in the peroxisome. Acetyl Coenzyme A C-Acyltransferase (EC 2.3.1.16), encoded by ACAA1. PMID 10407780, 7775433.
- Oxygen + 4Z,7Z,10Z-Hexadecatrienoyl Coenzyme A -> Hydrogen Peroxide + 2E,4Z,7Z,10Z-Hexadecatetraenoyl Coenzyme A in the peroxisome. Acyl Coenzyme A Oxidase (EC 1.3.3.6), encoded by ACOX3 or ACOX2 or ACOX1. PMID 10407780, 7775433.
- H+ + NADPH + 2E,4Z,7Z,10Z-Hexadecatetraenoyl Coenzyme A <-> NADP+ + 3Z,7Z,10Z-Hexadecatrienoyl Coenzyme A in the peroxisome. 2,4-Dienoyl Coenzyme A Reductase (NADPH) (EC 1.3.1.34), encoded by DECR2. PMID 10407780, 7775433.
- 3Z,7Z,10Z-Hexadecatrienoyl Coenzyme A <-> Trans,Cis,Cis-2,7,10-Hexadecatrienoyl Coenzyme A in the peroxisome. Dodecenoyl Coenzyme A Isomerase (EC 5.3.3.8), encoded by ECI2 or EHHADH. PMID 10407780, 7775433.
- 2 H+ + CoA + 3-Oxo-All-Cis-6,9,12,15,18-Tetracosapentaenoyl Coenzyme A <-> Acetyl Coenzyme A + Adrenoyl Coenzyme A in the peroxisome. Acetyl Coenzyme A C-Acyltransferase (EC 2.3.1.16), encoded by ACAA1. PMID 11734209.
- Acetyl Coenzyme A + H2O -> H+ + CoA + Acetate in the peroxisome. Choloyl Coenzyme A Hydrolase (EC 3.1.2.27), encoded by ACOT8. PMID 10092594, 16756494.
- NAD+ + CoA + Oxygen + H2O + Adrenoyl Coenzyme A -> H+ + NADH + Acetyl Coenzyme A + Hydrogen Peroxide + Arachidonoyl Coenzyme A in the peroxisome. Beta Oxidation of Long Chain Fatty Acid (EC 4.2.1.74), encoded by (HSD17B4 and ACAA1 and ACOX1) or (ACOX1 and ACAA1 and EHHADH) or (ACAA1 and ACOX1 and EHHADH) or (ACOX1 and HSD17B4 and ACAA1). _1 round beta ox - in peroxisome, no fad, 1ste set of beta-ox is by acyl-coa oxidase (passes electrons directly to o2 -> h2o2) peroxisomal (very long chain FA) c22:4,n-6 -> c20:4, n-6 - final '6' in abbreviation indicates omega6 FA 4 step FAO lumped for 2 rounds  also includes EC 1.1.1.35, 1.1.1.211, 1.3.3.6, 4.2.1.17, 4.2.1.74 NJ
- Arachidonoyl Coenzyme A + L-Carnitine -> CoA + C20:4 Carnitine in the peroxisome. Palmitoyl Coenzyme A:L-Carnitine O-Palmitoyltransferase (EC 2.3.1.21), encoded by CPT1A and CPT2. PMID 1735445, 1988962, 2355017, 6361812, 7892212.
- Oxygen + Arachidonoyl Coenzyme A -> Hydrogen Peroxide + 2-Trans-Cis,Cis,Cis,Cis-4,8,11,14-Eicosapentaenoyl Coenzyme A in the peroxisome. Acyl Coenzyme A Oxidase (EC 1.3.3.6), encoded by ACOX3 or ACOX2 or ACOX1. PMID 10407780, 7775433.
- H+ + NADPH + 2-Trans-Cis,Cis,Cis,Cis-4,8,11,14-Eicosapentaenoyl Coenzyme A <-> NADP+ + Trans-3-Cis-8,11,14-Eicosatetraenoyl Coenzyme A in the peroxisome. 2,4-Dienoyl Coenzyme A Reductase (NADPH) (EC 1.3.1.34), encoded by DECR2. PMID 10407780, 7775433.
- Trans-2-Cis,Cis,Cis-8,11,14-Eicosatetraenoyl Coenzyme A <-> Trans-3-Cis-8,11,14-Eicosatetraenoyl Coenzyme A in the peroxisome. Dodecenoyl Coenzyme A Isomerase (EC 5.3.3.8), encoded by ECI2 or EHHADH. PMID 10407780, 7775433.
- 5 NAD+ + 5 CoA + 2 Oxygen + 5 H2O + Gamma-Linolenoyl Coenzyme A -> 5 H+ + 5 NADH + 5 Acetyl Coenzyme A + Octanoyl Coenzyme A (N-C8:0 Coenzyme A) + 2 Hydrogen Peroxide in the peroxisome. Beta Oxidation of Long Chain Fatty Acid (EC 4.2.1.74), encoded by (HSD17B4 and ACAA1 and ACOX1) or (ACAA1 and ACOX1 and EHHADH) or (ACOX1 and HSD17B4 and ACAA1) or (ACOX1 and ACAA1 and EHHADH). _5 rounds of beta ox, 3 degrees loss of saturation -> only 2 fad oxidized to fadh2 - in peroxisome, no fad, 1ste set of beta-ox is by acyl-coa oxidase (passes electrons directly to o2 -> h2o2) peroxisomal (very long chain FA) c18:3,n-6 -> c8:0, 4 step FAO lumped for 2 rounds  also includes EC 1.1.1.35, 1.1.1.211, 1.3.3.6, 4.2.1.17, 4.2.1.74 NJ
- Octanoyl Coenzyme A (N-C8:0 Coenzyme A) + L-Carnitine -> CoA + Octanoyl Carnitine in the peroxisome. Octanoyl Coenzyme A:L-Carnitine O-Octanoyltransferase (EC 2.3.1.137), encoded by CROT. PMID 1735445, 1988962, 2355017, 6361812, 7892212.
- NAD+ + CoA + Octanoyl Coenzyme A (N-C8:0 Coenzyme A) + Oxygen + H2O -> H+ + NADH + Acetyl Coenzyme A + Hydrogen Peroxide + Hexanoyl Coenzyme A (N-C6:0Coenzyme A) in the peroxisome. Fatty Acid Beta Oxidation (C8->C6), Peroxisomal, encoded by ACOX1 and EHHADH and HSD17B4 and ACAA1. PMID 11411544.
- NAD+ + CoA + Oxygen + H2O + Hexanoyl Coenzyme A (N-C6:0Coenzyme A) -> H+ + NADH + Acetyl Coenzyme A + Hydrogen Peroxide + Butanoyl Coenzyme A in the peroxisome. Fatty Acid Beta Oxidation (C6->C4), Peroxisomal, encoded by ACOX1 and EHHADH and HSD17B4 and ACAA1. PMID 11356164.
- Oxygen + Butanoyl Coenzyme A -> Hydrogen Peroxide + Crotonoyl Coenzyme A in the peroxisome. Acyl Coenzyme A Oxidase (EC 1.3.3.6), encoded by ACOX3 or ACOX1. PMID 13295225, 3597357.
- H2O + Hexanoyl Coenzyme A (N-C6:0Coenzyme A) <-> H+ + CoA + Hexanoate (N-C6:0) in the peroxisome. Acylcoa Hydrolase, Peroxisome, no gene assigned.
- Oxygen + Hexanoyl Coenzyme A (N-C6:0Coenzyme A) -> Hydrogen Peroxide + Trans-Hex-2-Enoyl Coenzyme A in the peroxisome. Acyl Coenzyme A Oxidase (EC 1.3.3.6), encoded by ACOX3 or ACOX1. PMID 13295225, 3597357.
- NAD+ + CoA + H2O + Trans-Hex-2-Enoyl Coenzyme A -> H+ + NADH + Acetyl Coenzyme A + Butanoyl Coenzyme A in the peroxisome. Fatty Acid Beta Oxidation (C6:1->C4:0), Peroxisomal, encoded by EHHADH and HSD17B4 and ACAA1. PMID 20064629. peroxisomal beta oxidation reaction.the butyryl coA is then transported to mitochondria, where it is further oxidized.
- H2O + Trans-Hex-2-Enoyl Coenzyme A -> 3S-Hydroxy-Hexanoyl Coenzyme A in the peroxisome. Enoyl Coenzyme A Hydratase (EC 4.2.1.17), encoded by EHHADH. PMID 8012501, 8188243.
- NAD+ + 3S-Hydroxy-Hexanoyl Coenzyme A -> H+ + NADH + 3-Oxo-Hexanoyl Coenzyme A in the peroxisome. 3-Hydroxyacyl Coenzyme A Dehydrogenase (EC 1.1.1.35, 1.1.1.211), encoded by EHHADH or HSD17B4. PMID 10231530, 10329704, 1550553, 1651711, 7150615, 8188243, 8687463, 9553139.
- CoA + 3-Oxo-Hexanoyl Coenzyme A -> Acetyl Coenzyme A + Butanoyl Coenzyme A in the peroxisome. Acetyl Coenzyme A C-Acyltransferase (EC 2.3.1.16), encoded by ACAA1 or MYO5B. PMID 10806397, 1121274, 1679347, 1735445, 1979337, 2048733, 3194209, 6378901, 8241273, 1550553.
- Octanoyl Coenzyme A (N-C8:0 Coenzyme A) + Oxygen -> Hydrogen Peroxide + (2E)-Octenoyl Coenzyme A in the peroxisome. Acyl Coenzyme A Oxidase (EC 1.3.3.6), encoded by ACOX3 or ACOX1. PMID 13295225, 3597357.
- H2O + (2E)-Octenoyl Coenzyme A -> 3S-Hydroxy-Octanoyl Coenzyme A in the peroxisome. Enoyl Coenzyme A Hydratase (EC 4.2.1.17), encoded by EHHADH. PMID 8012501, 8188243, 13295248.
- NAD+ + 3S-Hydroxy-Octanoyl Coenzyme A -> H+ + NADH + 3-Oxo-Octanoyl Coenzyme A in the peroxisome. 3-Hydroxyacyl Coenzyme A Dehydrogenase (EC 1.1.1.35, 1.1.1.211), encoded by EHHADH or HSD17B4. PMID 10231530, 10329704, 1550553, 1651711, 7150615, 8188243, 8687463, 9553139.
- CoA + 3-Oxo-Octanoyl Coenzyme A -> Acetyl Coenzyme A + Hexanoyl Coenzyme A (N-C6:0Coenzyme A) in the peroxisome. Acetyl Coenzyme A C-Acyltransferase (EC 2.3.1.16), encoded by ACAA1 or MYO5B. PMID 1121274, 1679347, 3194209, 6378901, 8241273, 1550553.
- Oxygen + Gamma-Linolenoyl Coenzyme A -> Hydrogen Peroxide + 2E,6Z,9Z,12Z-Octadecatetraenoyl Coenzyme A in the peroxisome. Acyl Coenzyme A Oxidase (EC 1.3.3.6), encoded by ACOX3 or ACOX2 or ACOX1. PMID 10407780, 7775433.
- H2O + 2E,6Z,9Z,12Z-Octadecatetraenoyl Coenzyme A <-> 3(S)-Hydroxy-6Z,9Z,12Z-Octadecatrienoyl Coenzyme A in the peroxisome. Enoyl Coenzyme A Hydratase (EC 4.2.1.17), encoded by EHHADH. PMID 10407780, 7775433.
- NAD+ + 3(S)-Hydroxy-6Z,9Z,12Z-Octadecatrienoyl Coenzyme A <-> H+ + NADH + 3-Oxo-6Z,9Z,12Z-Octadecatrienoyl Coenzyme A in the peroxisome. 3-Hydroxyacyl Coenzyme A Dehydrogenase (EC 1.1.1.35), encoded by HSD17B4 or EHHADH. PMID 10407780, 7775433.
- FAD + 4-Decenoyl Coenzyme A <-> FADH2 + 2,4-Decadienoyl Coenzyme A in the peroxisome. RE1519X (EC 1.3.99.13), encoded by ACOX1 or ACOX3. PMID 10407780, 11356167, 8973539.
- H+ + NADPH + 2,4-Decadienoyl Coenzyme A -> NADP+ + 3-Decenoyl Coenzyme A in the peroxisome. Fatty Acid Beta Oxidation (C10:2->C10:1), Peroxisomal, encoded by DECR2. PMID 11514237. 2,4-dienoyl coA reductase
- 3-Decenoyl Coenzyme A -> Trans-Dec-2-Enoyl Coenzyme A in the peroxisome. Isomerization (C10:1), Peroxisomal, encoded by EHHADH or ECI2. PMID 2303409, 10419495. delta3-cis->delta 2-trans isomerase
- H2O + Trans-Dec-2-Enoyl Coenzyme A -> (S)-3-Hydroxydecanoyl Coenzyme A in the peroxisome. (S)-Hydroxydecanoyl Coenzyme A Hydro-Lyase (EC 4.2.1.17), encoded by HADHA and EHHADH and ECHS1. PMID 8012501, 8188243.
- NAD+ + (S)-3-Hydroxydecanoyl Coenzyme A -> H+ + NADH + 3-Oxodecanoyl Coenzyme A in the peroxisome. (S)-Hydroxydecanoyl Coenzyme A:NAD+ Oxidoreductase (EC 1.1.1.35), encoded by HADHA and EHHADH and HADH. PMID 10231530, 10329704, 1550553, 1651711, 7150615, 8188243, 8687463, 9553139.
- CoA + 3-Oxodecanoyl Coenzyme A -> Acetyl Coenzyme A + Octanoyl Coenzyme A (N-C8:0 Coenzyme A) in the peroxisome. Acetyl Coenzyme A C-Acetyltransferase (Octanoyl Coenzyme A), Peroxisomal (EC 2.3.1.16), encoded by ACAA1. PMID 1679347.
- NAD+ + CoA + H2O + Trans-Dec-2-Enoyl Coenzyme A -> H+ + NADH + Acetyl Coenzyme A + Octanoyl Coenzyme A (N-C8:0 Coenzyme A) in the peroxisome. Fatty Acid Beta Oxidation (C10:1->C8:0), Peroxisomal, encoded by EHHADH and HSD17B4 and ACAA1. PMID 20558530. peroxisomal beta oxidation reaction.
- H+ + NADH + 2,4-Decadienoyl Coenzyme A -> NAD+ + 3-Decenoyl Coenzyme A in the peroxisome. 2, 4-Dienoyl Coenzyme A Reductase (NADPH) (EC 1.3.1.34), encoded by DECR1 or DECR2. PMID 7775433, 11356164.
- Oxygen + 4-Decenoyl Coenzyme A -> Hydrogen Peroxide + 2,4-Decadienoyl Coenzyme A in the peroxisome. Fatty Acid Beta Oxidation (C10:1->C10:2), Peroxisomal, encoded by ACOX1. PMID 18536048, 17458872. peroxisomal acyl coA oxidase reaction.
- 4-Decenoyl Coenzyme A -> 2 H+ + 2,4-Decadienoyl Coenzyme A in the peroxisome. Acyl Coenzyme A Oxidase (EC 1.3.3.6), encoded by ACOX3 or ACOX1. PMID 8973539, 10407780, 11356167.
- NAD+ + CoA + Oxygen + H2O + (9Z,12Z,15Z,18Z,21Z)-Tetracosapentaenoyl Coenzyme A -> H+ + NADH + Acetyl Coenzyme A + Hydrogen Peroxide + Docosa-7,10,13,16,19-All-Cis-Pentaenoyl Coenzyme A in the peroxisome. Beta Oxidation of Long Chain Fatty Acid (EC 4.2.1.74), encoded by (HSD17B4 and ACAA1 and ACOX1) or (ACAA1 and ACOX1 and EHHADH) or (ACOX1 and ACAA1 and EHHADH) or (ACOX1 and HSD17B4 and ACAA1). - in peroxisome, no fad, 1ste set of beta-ox is by acyl-coa oxidase (passes electrons directly to o2 -> h2o2) confusing name, sorry - accounting for omega3 vs omega6 FA peroxisomal (very long chain FA) c24:5,n-3 -> c22:5, n-3 4 step FAO lumped also includes EC 1.1.1.35, 1.1.1.211, 1.3.3.6, 4.2.1.17, 4.2.1.74 NJ
- NAD+ + CoA + Oxygen + H2O + Tetracosa-6,9,12,15,18-All-Cis-Pentaenoyl Coenzyme A -> H+ + NADH + Acetyl Coenzyme A + Hydrogen Peroxide + (4Z,7Z,10Z,13Z,16Z)-Docosapentaenoyl Coenzyme A in the peroxisome. Beta Oxidation of Long Chain Fatty Acid (EC 4.2.1.74), encoded by (HSD17B4 and ACAA1 and ACOX1) or (ACOX1 and HSD17B4 and ACAA1) or (ACAA1 and ACOX1 and EHHADH) or (ACOX1 and ACAA1 and EHHADH). peroxisomal (very long chain FA) - - in peroxisome, no fad, 1ste set of beta-ox is by acyl-coa oxidase (passes electrons directly to o2 -> h2o2) c24:5,n-6 -> c22:5, n-6 4 step FAO lumped also includes EC 1.1.1.35, 1.1.1.211, 1.3.3.6, 4.2.1.17, 4.2.1.74 NJ
- 2 NAD+ + 2 CoA + 2 H2O + (4Z,7Z,10Z,13Z,16Z)-Docosapentaenoyl Coenzyme A -> 2 H+ + 2 NADH + 2 Acetyl Coenzyme A + Gamma-Linolenoyl Coenzyme A in the peroxisome. Beta Oxidation of Long Chain Fatty Acid (EC 4.2.1.74), encoded by (HSD17B4 and ACAA1 and ACOX1) or (ACOX1 and ACAA1 and EHHADH) or (ACOX1 and HSD17B4 and ACAA1) or (ACAA1 and ACOX1 and EHHADH). _2 rounds of beta-ox, plus a loss of 2 degrees of desatuartion, so no fad is oxidized - in peroxisome, no fad, 1ste set of beta-ox is by acyl-coa oxidase (passes electrons directly to o2 -> h2o2) peroxisomal (very long chain FA) c22:5,n-6 -> c18:3, n-6 - final '6' in abbreviation indicates omega6 FA 4 step FAO lumped for 2 rounds  also includes EC 1.1.1.35, 1.1.1.211, 1.3.3.6, 4.2.1.17, 4.2.1.74 NJ
- NAD+ + CoA + Oxygen + H2O + (4Z,7Z,10Z,13Z,16Z)-Docosapentaenoyl Coenzyme A -> H+ + NADH + Acetyl Coenzyme A + Hydrogen Peroxide + Eicosa-5,8,11,14,17-All-Cis-Pentaenoyl Coenzyme A in the peroxisome. Beta Oxidation of Long Chain Fatty Acid (EC 4.2.1.74), encoded by (ACOX1 and HSD17B4 and ACAA1) or (ACAA1 and ACOX1 and EHHADH) or (ACOX1 and ACAA1 and EHHADH) or (HSD17B4 and ACAA1 and ACOX1). _1 round beta ox - in peroxisome, no fad, 1ste set of beta-ox is by acyl-coa oxidase (passes electrons directly to o2 -> h2o2) peroxisomal (very long chain FA) c22:5,n-3 -> c20:5, n-3 - final '3' in abbreviation indicates omega3 FA 4 step FAO lumped for 2 rounds  also includes EC 1.1.1.35, 1.1.1.211, 1.3.3.6, 4.2.1.17, 4.2.1.74 NJ
- NAD+ + CoA + H2O + Eicosa-5,8,11,14,17-All-Cis-Pentaenoyl Coenzyme A -> H+ + NADH + Acetyl Coenzyme A + Stearidonoyl Coenzyme A in the peroxisome. Beta Oxidation of Long Chain Fatty Acid (EC 4.2.1.74), encoded by (ACAA1 and ACOX1 and EHHADH) or (ACOX1 and HSD17B4 and ACAA1) or (ACOX1 and ACAA1 and EHHADH) or (HSD17B4 and ACAA1 and ACOX1). _1 round beta ox, 1 degree loss of sat -> no fad oxidation - in peroxisome, no fad, 1ste set of beta-ox is by acyl-coa oxidase (passes electrons directly to o2 -> h2o2) peroxisomal (very long chain FA) c20:5,n-3 -> c18:4, n-3 - final '3' in abbreviation indicates omega3 FA 4 step FAO lumped for 2 rounds  also includes EC 1.1.1.35, 1.1.1.211, 1.3.3.6, 4.2.1.17, 4.2.1.74 NJ
- 5 NAD+ + 5 CoA + Oxygen + 5 H2O + Stearidonoyl Coenzyme A -> 5 H+ + 5 NADH + 5 Acetyl Coenzyme A + Octanoyl Coenzyme A (N-C8:0 Coenzyme A) + Hydrogen Peroxide in the peroxisome. Beta Oxidation of Long Chain Fatty Acid (EC 4.2.1.74), encoded by (ACOX1 and HSD17B4 and ACAA1) or (ACAA1 and ACOX1 and EHHADH) or (ACOX1 and ACAA1 and EHHADH) or (HSD17B4 and ACAA1 and ACOX1). _5 rounds of beta ox, 4 degrees loss of saturation -> only 1 fad oxidized to fadh2 - in peroxisome, no fad, 1ste set of beta-ox is by acyl-coa oxidase (passes electrons directly to o2 -> h2o2) peroxisomal (very long chain FA) c18:4,n-6 -> c8:0, 4 step FAO lumped for 2 rounds  also includes EC 1.1.1.35, 1.1.1.211, 1.3.3.6, 4.2.1.17, 4.2.1.74 NJ
- NAD+ + CoA + Oxygen + H2O + Stearidonoyl Coenzyme A -> H+ + NADH + Acetyl Coenzyme A + Hydrogen Peroxide + 4,7,10,13-Hexadecatetraenoyl Coenzyme A in the peroxisome. Fatty Acid Beta Oxidation (C18:4->C16:4), Peroxisomal, encoded by ACOX1 and EHHADH and HSD17B4 and ACAA1. PMID 20558530. peroxisoaml beta oxidation
- Oxygen + 4,7,10,13-Hexadecatetraenoyl Coenzyme A -> Hydrogen Peroxide + 2,4,7,10,13-Hexadecapentaenoyl Coenzyme A in the peroxisome. Fatty Acid Beta Oxidation (C16:4->C16:5), Peroxisomal, encoded by ACOX1. PMID 18536048, 17458872. peroxisomal acyl coA oxidase reaction.
- H+ + NADPH + 2,4,7,10,13-Hexadecapentaenoyl Coenzyme A -> NADP+ + 3,7,10,13-Hexadecatetraenoyl Coenzyme A in the peroxisome. Fatty Acid Beta Oxidation (C16:5->C16:4), Peroxisomal, encoded by DECR2. PMID 11514237. delta-2,4-dienoyl coA reductase reaction
- 3,7,10,13-Hexadecatetraenoyl Coenzyme A -> 2,7,10,13-Hexadecatetraenoyl Coenzyme A in the peroxisome. Isomerization (C16:4), Peroxisomal, encoded by EHHADH or ECI2. PMID 2303409, 10419495. delta3-cis- delta2-trans isomerase
- NAD+ + CoA + H2O + 2,7,10,13-Hexadecatetraenoyl Coenzyme A -> H+ + NADH + Acetyl Coenzyme A + 5,8,11-Tetradecatrienoyl Coenzyme A in the peroxisome. Fatty Acid Beta Oxidation (C16:4->C14:3), Peroxisomal, encoded by EHHADH and HSD17B4 and ACAA1. PMID 7876265, 20558530. beta oxidation
- NAD+ + CoA + Oxygen + H2O + 5,8,11-Tetradecatrienoyl Coenzyme A -> H+ + NADH + Acetyl Coenzyme A + Hydrogen Peroxide + 3,6,9-Dodecatrienoyl Coenzyme A in the peroxisome. Fatty Acid Beta Oxidation (C14:3->C12:3), Peroxisomal, encoded by ACOX1 and EHHADH and HSD17B4 and ACAA1. PMID 20558530. peroxisomal beta oxidation reaction.
- 3,6,9-Dodecatrienoyl Coenzyme A -> 2,6,9-Dodecatrienoyl Coenzyme A in the peroxisome. Isomerization (C12:3), Peroxisomal, encoded by EHHADH or ECI2. PMID 2303409, 10419495. delta-3-cis-delta2-trans isomerase
- NAD+ + CoA + H2O + 2,6,9-Dodecatrienoyl Coenzyme A -> H+ + NADH + Acetyl Coenzyme A + 4,7-Decadienoyl Coenzyme A in the peroxisome. Fatty Acid Beta Oxidation (C12:3->C10:2), Peroxisomal, encoded by EHHADH and HSD17B4 and ACAA1. PMID 20558530, 20064629. beta oxidation
- Oxygen + 4,7-Decadienoyl Coenzyme A -> Hydrogen Peroxide + 2,4,7-Decatrienoyl Coenzyme A in the peroxisome. Fatty Acid Beta Oxidation (C10:2->C10:3), Peroxisomal, encoded by ACOX1. PMID 18536048, 17458872. peroxisomal acyl coA oxidase reaction.
- H+ + NADPH + 2,4,7-Decatrienoyl Coenzyme A -> NADP+ + 3,7-Decadienoyl Coenzyme A in the peroxisome. Fatty Acid Beta Oxidation (C10:3->C10:2), Peroxisomal, encoded by DECR2. PMID 11514237. 2,4-dienoyl coA reductase
- 3,7-Decadienoyl Coenzyme A -> 2,7-Decadienoyl Coenzyme A in the peroxisome. Isomerization (C10:2), Peroxisomal, encoded by EHHADH or ECI2. PMID 2303409, 10419495. delta3-cis->delta 2-trans isomerase
- NAD+ + CoA + H2O + 2,7-Decadienoyl Coenzyme A -> H+ + NADH + Acetyl Coenzyme A + 5-Octenoyl Coenzyme A in the peroxisome. Fatty Acid Beta Oxidation (C10:2->C8:1), Peroxisomal, encoded by EHHADH and HSD17B4 and ACAA1. PMID 20558530. peroxisomal beta oxidation reaction.
- NAD+ + CoA + Oxygen + H2O + 5-Octenoyl Coenzyme A -> H+ + NADH + Acetyl Coenzyme A + Hydrogen Peroxide + 3-Hexenoyl Coenzyme A in the peroxisome. Fatty Acid Beta Oxidation (C8:1->C6:1), Peroxisomal, encoded by ACOX1 and EHHADH and HSD17B4 and ACAA1. PMID 20558530. peroxisomal beta oxidation reaction.
- 3-Hexenoyl Coenzyme A -> Trans-Hex-2-Enoyl Coenzyme A in the peroxisome. Isomerization (C6:1), Peroxisomal, encoded by EHHADH or ECI2. PMID 2303409, 10419495. delta3-cis->delta 2-trans isomerase
- Oxygen + (4Z,7Z,10Z,13Z,16Z)-Docosapentaenoyl Coenzyme A -> Hydrogen Peroxide + 2,4,7,10,13,16-Docosahexenoyl Coenzyme A in the peroxisome. Fatty Acid Beta Oxidation (C22:5->C22:6), Peroxisomal, encoded by ACOX1. PMID 18536048, 17458872. peroxisomal acyl coA oxidase reaction.
- H+ + NADPH + 2,4,7,10,13,16-Docosahexenoyl Coenzyme A -> NADP+ + 3,7,10,13,16-Docosapentenoyl Coenzyme A in the peroxisome. Fatty Acid Beta Oxidation (C22:6->C22:5), Peroxisomal, encoded by DECR2. PMID 11514237. 2,4-dienoyl coA reductase
- 3,7,10,13,16-Docosapentenoyl Coenzyme A -> 2,7,10,13,16-Docosapentenoyl Coenzyme A in the peroxisome. Isomerization (C22:5), Peroxisomal, encoded by EHHADH or ECI2. PMID 2303409, 10419495. delta3-cis->delta 2-trans isomerase
- NAD+ + CoA + H2O + 2,7,10,13,16-Docosapentenoyl Coenzyme A -> H+ + NADH + Acetyl Coenzyme A + 5,8,11,14-Eicosatetraenoyl Coenzyme A in the peroxisome. Fatty Acid Beta Oxidation (C22:5->C20:4), Peroxisomal, encoded by EHHADH and HSD17B4 and ACAA1. PMID 20064629. peroxisomal beta oxidation
- Oxygen + 5,8,11,14-Eicosatetraenoyl Coenzyme A -> Hydrogen Peroxide + 2,5,8,11,14-Eicosapentaenoyl Coenzyme A in the peroxisome. Fatty Acid Beta Oxidation (C20:4->C20:5), Peroxisomal, encoded by ACOX1. PMID 18536048, 17458872. peroxisomal acyl coA oxidase reaction.
- NAD+ + CoA + H2O + 2,5,8,11,14-Eicosapentaenoyl Coenzyme A -> H+ + NADH + Acetyl Coenzyme A + 3,6,9,12-Octadecatetraenoyl Coenzyme A in the peroxisome. Fatty Acid Beta Oxidation (C20:5->C18:4), Peroxisomal, encoded by EHHADH and HSD17B4 and ACAA1. PMID 20064629. peroxisomal beta oxidation reaction
- 3,6,9,12-Octadecatetraenoyl Coenzyme A -> 2,6,9,12-Octadecatetraenoyl Coenzyme A in the peroxisome. Isomerization (C18:4), Peroxisomal, encoded by EHHADH or ECI2. PMID 2303409, 10419495. delta3-cis->delta 2-trans isomerase
- NAD+ + CoA + H2O + 2,6,9,12-Octadecatetraenoyl Coenzyme A -> H+ + NADH + Acetyl Coenzyme A + 4,7,10-Hexadecatrienoyl Coenzyme A in the peroxisome. Fatty Acid Beta Oxidation (C18:4->C16:3), Peroxisomal, encoded by EHHADH and HSD17B4 and ACAA1. PMID 20064629. peroxisomal beta oxidation reaction
- Oxygen + 4,7,10-Hexadecatrienoyl Coenzyme A -> Hydrogen Peroxide + 2,4,7,10-Hexadecatetraenoyl Coenzyme A in the peroxisome. Fatty Acid Beta Oxidation (C16:3->C16:4), Peroxisomal, encoded by ACOX1. PMID 18536048, 17458872. peroxisomal acyl coA oxidase reaction.
- H+ + NADPH + 2,4,7,10-Hexadecatetraenoyl Coenzyme A -> NADP+ + 3,7,10-Hexadecatrienoyl Coenzyme A in the peroxisome. Fatty Acid Beta Oxidation (C16:4->C16:3), Peroxisomal, encoded by DECR2. PMID 11514237. 2,4-dienoyl coA reductase
- 3,7,10-Hexadecatrienoyl Coenzyme A -> 2,7,10-Hexadecatrienoyl Coenzyme A in the peroxisome. Isomerization (C16:3), Peroxisomal, encoded by EHHADH or ECI2. PMID 2303409, 10419495. delta3-cis->delta 2-trans isomerase
- NAD+ + CoA + H2O + 2,7,10-Hexadecatrienoyl Coenzyme A -> H+ + NADH + Acetyl Coenzyme A + 5,8-Tetradecadienoyl Coenzyme A in the peroxisome. Fatty Acid Beta Oxidation (C16:3->C14:2), Peroxisomal, encoded by EHHADH and HSD17B4 and ACAA1. PMID 20558530. peroxisomal beta oxidation reaction
- NAD+ + CoA + Oxygen + H2O + 5,8-Tetradecadienoyl Coenzyme A -> H+ + NADH + Acetyl Coenzyme A + Hydrogen Peroxide + 3,6-Dodecadienoyl Coenzyme A in the peroxisome. Fatty Acid Beta Oxidation (C14:2->C12:2), Peroxisomal, encoded by ACOX1 and EHHADH and HSD17B4 and ACAA1. PMID 20558530. peroxisomal beta oxidation reaction
- 3,6-Dodecadienoyl Coenzyme A -> 2,6-Dodecadienoyl Coenzyme A in the peroxisome. Isomerization (C12:2), Peroxisomal, encoded by EHHADH or ECI2. PMID 2303409, 10419495. delta3-cis->delta 2-trans isomerase
- NAD+ + CoA + H2O + 2,6-Dodecadienoyl Coenzyme A -> H+ + NADH + Acetyl Coenzyme A + 4-Decenoyl Coenzyme A in the peroxisome. Fatty Acid Beta Oxidation (C12:2->C10:1), Peroxisomal, encoded by EHHADH and HSD17B4 and ACAA1. PMID 20558530. peroxisomal beta oxidation
- NAD+ + CoA + Oxygen + H2O + Tetracosa-6,9,12,15,18,21-All-Cis-Hexaenoyl Coenzyme A -> H+ + NADH + Acetyl Coenzyme A + Hydrogen Peroxide + Cervonyl Coenzyme A in the peroxisome. Beta Oxidation of Long Chain Fatty Acid (EC 4.2.1.74), encoded by (HSD17B4 and ACAA1 and ACOX1) or (ACOX1 and HSD17B4 and ACAA1) or (ACAA1 and ACOX1 and EHHADH) or (ACOX1 and ACAA1 and EHHADH). peroxisomal (very long chain FA) - - in peroxisome, no fad, 1ste set of beta-ox is by acyl-coa oxidase (passes electrons directly to o2 -> h2o2) c24:6 -> c22:6 4 step FAO lumped also includes EC 1.1.1.35, 1.1.1.211, 1.3.3.6, 4.2.1.17, 4.2.1.74 NJ
- NAD+ + CoA + H2O + Cervonyl Coenzyme A -> H+ + NADH + Acetyl Coenzyme A + Eicosa-5,8,11,14,17-All-Cis-Pentaenoyl Coenzyme A in the peroxisome. Beta Oxidation of Long Chain Fatty Acid (EC 4.2.1.74), encoded by (HSD17B4 and ACAA1 and ACOX1) or (ACOX1 and HSD17B4 and ACAA1) or (ACAA1 and ACOX1 and EHHADH) or (ACOX1 and ACAA1 and EHHADH). _1 round of beta-oxidation, loses degree of desat, so no fad - in peroxisome, no fad, 1ste set of beta-ox is by acyl-coa oxidase (passes electrons directly to o2 -> h2o2) peroxisomal (very long chain FA) c22:6,n-3 -> c20:5, n-3 4 step FAO lumped also includes EC 1.1.1.35, 1.1.1.211, 1.3.3.6, 4.2.1.17, 4.2.1.74 NJ
- NAD+ + CoA + Oxygen + H2O + Hexacosanoyl Coenzyme A -> H+ + NADH + Acetyl Coenzyme A + Tetracosanoyl Coenzyme A + Hydrogen Peroxide in the peroxisome. Beta Oxidation of Long Chain Fatty Acid (EC 4.2.1.74), encoded by (HSD17B4 and ACAA1 and ACOX1) or (ACOX1 and ACAA1 and EHHADH) or (ACOX1 and HSD17B4 and ACAA1) or (ACAA1 and ACOX1 and EHHADH). peroxisomal (very long chain FA) - in peroxisome, no fad, 1ste set of beta-ox is by acyl-coa oxidase (passes electrons directly to o2 -> h2o2) c26:0 -> c24:0 4 step FAO lumped also includes EC 1.1.1.35, 1.1.1.211, 1.3.3.6, 4.2.1.17, 4.2.1.74 -> into pmtcoa NJ
- 2 NAD+ + 2 CoA + Tetracosanoyl Coenzyme A + 2 Oxygen + 2 H2O -> 2 H+ + 2 NADH + 2 Acetyl Coenzyme A + 2 Hydrogen Peroxide + Arachidoyl Coenzyme A in the peroxisome. Beta Oxidation of Long Chain Fatty Acid (EC 4.2.1.74), encoded by (ACOX1 and HSD17B4 and ACAA1) or (ACAA1 and ACOX1 and EHHADH) or (ACOX1 and ACAA1 and EHHADH) or (HSD17B4 and ACAA1 and ACOX1). peroxisomal (very long chain FA) - in peroxisome, no fad, 1ste set of beta-ox is by acyl-coa oxidase (passes electrons directly to o2 -> h2o2) c24:0 -> c20:0 4 step FAO lumped for 2 rounds  also includes EC 1.1.1.35, 1.1.1.211, 1.3.3.6, 4.2.1.17, 4.2.1.74 NJ
- NAD+ + CoA + Oxygen + H2O + Arachidoyl Coenzyme A -> H+ + NADH + Acetyl Coenzyme A + Hydrogen Peroxide + Stearoyl Coenzyme A (N-C18:0 Coenzyme A) in the peroxisome. Beta Oxidation of Long Chain Fatty Acid (EC 4.2.1.74), encoded by (HSD17B4 and ACAA1 and ACOX1) or (ACOX1 and ACAA1 and EHHADH) or (ACOX1 and HSD17B4 and ACAA1) or (ACAA1 and ACOX1 and EHHADH). peroxisomal (very long chain FA) - in peroxisome, no fad, 1ste set of beta-ox is by acyl-coa oxidase (passes electrons directly to o2 -> h2o2) c20:0 -> c18:0 4 step FAO lumped also includes EC 1.1.1.35, 1.1.1.211, 1.3.3.6, 4.2.1.17, 4.2.1.74 NJ
- NAD+ + CoA + Oxygen + H2O + Stearoyl Coenzyme A (N-C18:0 Coenzyme A) -> H+ + NADH + Acetyl Coenzyme A + Palmitoyl Coenzyme A (N-C16:0 Coenzyme A) + Hydrogen Peroxide in the peroxisome. Beta Oxidation of Long Chain Fatty Acid (EC 2.3.1.16), encoded by (ACOX1 and HSD17B4 and ACAA1) or (ACOX1 and ACAA1 and EHHADH) or (ACAA1 and ACOX1 and EHHADH) or (HSD17B4 and ACAA1 and ACOX1). - in peroxisome, no fad, 1ste set of beta-ox is by acyl-coa oxidase (passes electrons directly to o2 -> h2o2) NJ
- Palmitoyl Coenzyme A (N-C16:0 Coenzyme A) + Oxygen -> Hydrogen Peroxide + Trans-Hexadec-2-Enoyl Coenzyme A in the peroxisome. Acyl Coenzyme A Oxidase (Hexadecanoyl Coenzyme A), Peroxisomal (EC 1.3.3.6), encoded by ACOX1 or ACOX1. PMID 7876265, 8159712.
- Trans-Hexadec-2-Enoyl Coenzyme A + H2O -> 3S-Hydroxyhexadecanoyl Coenzyme A in the peroxisome. (S)-3-Hydroxyhexadecanoyl Coenzyme A Hydro-Lyase (EC 4.2.1.17), encoded by HADHA and EHHADH and ECHS1. PMID 8012501, 8188243.
- NAD+ + 3S-Hydroxyhexadecanoyl Coenzyme A -> H+ + NADH + 3-Oxopalmitoyl Coenzyme A in the peroxisome. (S)-3-Hydroxyhexadecanoyl Coenzyme A:NAD+ Oxidoreductase (EC 1.1.1.35), encoded by HADHA and EHHADH and HADH. PMID 10231530, 10329704, 1550553, 1651711, 7150615, 8188243, 8687463, 9553139.
- CoA + 3-Oxopalmitoyl Coenzyme A -> Acetyl Coenzyme A + Myristoyl Coenzyme A in the peroxisome. Acetyl Coenzyme A Acyltransferase (Tetradecanoyl Coenzyme A), Peroxisomal (EC 2.3.1.16), encoded by ACAA1. PMID 1679347.
- Myristoyl Coenzyme A + Oxygen -> Hydrogen Peroxide + (2E)-Tetradecenoyl Coenzyme A in the peroxisome. Acyl-CoA Oxidase (EC 3.5.4.15), encoded by ACOX3 or ACOX1. PMID 17603022, 6240978, 7876265.
- H2O + (2E)-Tetradecenoyl Coenzyme A -> (S)-3-Hydroxytetradecanoyl Coenzyme A in the peroxisome. (S)-3-Hydroxytetradecanoyl Coenzyme A Hydro-Lyase (EC 4.2.1.17), encoded by HADHA and EHHADH and ECHS1. PMID 8012501, 8188243.
- NAD+ + (S)-3-Hydroxytetradecanoyl Coenzyme A -> H+ + NADH + 3-Oxotetradecanoyl Coenzyme A in the peroxisome. (S)-3-Hydroxytetradecanoyl Coenzyme A:NAD+ Oxidoreductase (EC 1.1.1.35), encoded by HADHA and EHHADH and HADH. PMID 10231530, 10329704, 1550553, 1651711, 7150615, 8188243, 8687463, 9553139.
- CoA + 3-Oxotetradecanoyl Coenzyme A -> Acetyl Coenzyme A + Lauroyl Coenzyme A in the peroxisome. Acetyl Coenzyme A C-Acetyltransferase (Dodecanoyl), Peroxisomal (EC 2.3.1.16), encoded by ACAA1. PMID 1679347.
- Lauroyl Coenzyme A + Oxygen -> Hydrogen Peroxide + Trans-Dodec-2-Enoyl Coenzyme A in the peroxisome. Acyl-CoA Oxidase (EC 3.5.4.15), encoded by ACOX3 or ACOX1. PMID 17603022, 6240978, 7876265.
- H2O + Trans-Dodec-2-Enoyl Coenzyme A -> (S)-3-Hydroxydodecanoyl Coenzyme A in the peroxisome. (S)-3-Hydroxydodecanoyl Coenzyme A Hydro-Lyase (EC 4.2.1.17), encoded by HADHA and EHHADH and ECHS1. PMID 8012501, 8188243.
- NAD+ + (S)-3-Hydroxydodecanoyl Coenzyme A -> H+ + NADH + 3-Oxododecanoyl Coenzyme A in the peroxisome. (S)-3-Hydroxydodecanoyl Coenzyme A:NAD+ Oxidoreductase (EC 1.1.1.35), encoded by HADHA and EHHADH and HADH. PMID 10231530, 10329704, 1550553, 1651711, 7150615, 8188243, 8687463, 9553139.
- CoA + 3-Oxododecanoyl Coenzyme A -> Acetyl Coenzyme A + Decanoyl Coenzyme A (N-C10:0 Coenzyme A) in the peroxisome. Acetyl Coenzyme A C-Acyltransferase (Decanoyl Coenzyme A), Peroxisomal (EC 2.3.1.16), encoded by ACAA1. PMID 1679347.
- Decanoyl Coenzyme A (N-C10:0 Coenzyme A) + Oxygen -> Hydrogen Peroxide + Trans-Dec-2-Enoyl Coenzyme A in the peroxisome. Acyl-CoA Oxidase (EC 2.4.1.25), encoded by ACOX3 or ACOX1. PMID 17603022, 6240978, 7876265.
- NAD+ + CoA + Decanoyl Coenzyme A (N-C10:0 Coenzyme A) + Oxygen + H2O -> H+ + NADH + Acetyl Coenzyme A + Octanoyl Coenzyme A (N-C8:0 Coenzyme A) + Hydrogen Peroxide in the peroxisome. Fatty Acid Beta Oxidation (C10->C8), Peroxisomal, encoded by ACOX1 and EHHADH and HSD17B4 and ACAA1. PMID 11411544. CPT1,CACT and CPT2 in mitochondria then tranports it to mitochondrial matrix where it is further oxidized.